A KEGG organism pathway
Organism: Brucella pinnipedialis 6/566 (Prokaryotes > Bacteria > Alphaproteobacteria > Brucella)
Derived from the reference map by orthology, which does not show that the pathway is active here.

[Reactions]
- 3-Hydroxyanthranilate => Cinnavalininate. 2 3-Hydroxyanthranilate + 4 Oxygen <=> Cinnavalininate + 2 Superoxide + 2 Hydrogen peroxide + 2 H+ (R02670, EC 1.11.1.6). Catalysed by catalase: katA (DK65_2133).
- Indole-3-acetaldehyde => Indole-3-acetate. Indole-3-acetaldehyde + NAD+ + H2O <=> Indole-3-acetate + NADH + H+ (R02678, EC 1.2.1.3). Catalysed by aldehyde dehydrogenase (NAD+): DK65_2639, aldA (DK65_2961).
- (Indol-3-yl)acetamide => Indole-3-acetate. (Indol-3-yl)acetamide + H2O <=> Indole-3-acetate + Ammonia (R03096, EC 3.5.1.4). Catalysed by amidase: DK65_2364, DK65_2559.
- 2-Oxoadipate => Glutaryl-CoA. 2-Oxoadipate + CoA + NAD+ <=> Glutaryl-CoA + CO2 + NADH + H+ (R01933, EC 1.2.1.-). Catalysed by dihydrolipoyl dehydrogenase: lpdA (DK65_1603), lpdA (DK65_248), lpdA (DK65_3102); 2-oxoglutarate dehydrogenase E2 component (dihydrolipoamide succinyltransferase): sucB (DK65_1599).
- Glutaryl-CoA => Crotonoyl-CoA. Glutaryl-CoA + Electron-transferring flavoprotein <=> Crotonoyl-CoA + Reduced electron-transferring flavoprotein + CO2 (R02488, EC 1.3.8.6). Catalysed by glutaryl-CoA dehydrogenase: DK65_288.
- Crotonoyl-CoA => (S)-3-Hydroxybutanoyl-CoA. (S)-3-Hydroxybutanoyl-CoA <=> Crotonoyl-CoA + H2O (R03026, EC 4.2.1.17). Catalysed by enoyl-CoA hydratase: DK65_1358, DK65_2252; 3-hydroxyacyl-CoA dehydrogenase / enoyl-CoA hydratase / 3-hydroxybutyryl-CoA epimerase: DK65_2849.
- (S)-3-Hydroxybutanoyl-CoA => Acetoacetyl-CoA. (S)-3-Hydroxybutanoyl-CoA + NAD+ <=> Acetoacetyl-CoA + NADH + H+ (R01975, EC 1.1.1.35). Catalysed by 3-hydroxyacyl-CoA dehydrogenase / enoyl-CoA hydratase / 3-hydroxybutyryl-CoA epimerase: DK65_2849.
- Acetoacetyl-CoA => Acetyl-CoA. 2 Acetyl-CoA <=> CoA + Acetoacetyl-CoA (R00238, EC 2.3.1.9). Catalysed by acetyl-CoA C-acetyltransferase: phbA (DK65_1738), DK65_2848, DK65_3171.
- 5-Hydroxyindoleacetaldehyde => 5-Hydroxyindoleacetate. 5-Hydroxyindoleacetaldehyde + NAD+ + H2O <=> 5-Hydroxyindoleacetate + H+ + NADH (R04903, EC 1.2.1.3). Catalysed by aldehyde dehydrogenase (NAD+): DK65_2639, aldA.

Name of this pathway: Tryptophan metabolism - Brucella pinnipedialis 6/566
KEGG pathway bpv00380
Class: Metabolism > Amino acid metabolism
